AGORA 1.03 Sphingomonas paucimobilis HER1398: Fatty acid oxidation
Organism: Sphingomonas paucimobilis HER1398
8 reactions and 10 genes.

1. acetyl-CoA C-acyltransferase (butanoyl-CoA) (r), EC 2.3.1.16, 2.3.1.9
   Acetyl-CoA + Butanoyl-CoA ⇌ 3-Oxohexanoyl-CoA + CoA  (cytosol)
   Genes: g.210585.CDS.804 or (g.210585.CDS.2700 or g.210585.CDS.804)

2. acetyl-CoA C-acyltransferase (hexanoyl-CoA) (r), EC 2.3.1.9
   Acetyl-CoA + Hexanoyl-CoA (n-C6:0CoA) ⇌ 3-Oxooctanoyl-CoA + CoA  (cytosol)
   Genes: g.210585.CDS.804

3. acetyl-CoA C-acyltransferase (octanoyl-CoA) (r), EC 2.3.1.16, 2.3.1.9
   Acetyl-CoA + Octanoyl-CoA (n-C8:0CoA) ⇌ 3-Oxodecanoyl-CoA + CoA  (cytosol)
   Genes: g.210585.CDS.804

4. acetyl-CoA C-acyltransferase (decanoyl-CoA) (r), EC 2.3.1.9
   Acetyl-CoA + Decanoyl-CoA (n-C10:0CoA) ⇌ 3-Oxododecanoyl-CoA + CoA  (cytosol)
   Genes: g.210585.CDS.804

5. acetyl-CoA C-acyltransferase (dodecanoyl-CoA) (r), EC 2.3.1.16, 2.3.1.9
   Acetyl-CoA + Dodecanoyl-CoA (n-C12:0CoA) ⇌ 3-Oxotetradecanoyl-CoA + CoA  (cytosol)
   Genes: g.210585.CDS.804

6. acetyl-CoA C-acyltransferase (tetradecanoyl-CoA) (r), EC 2.3.1.155, 2.3.1.16, 2.3.1.9
   Acetyl-CoA + Tetradecanoyl-CoA (n-C14:0CoA) ⇌ 3-oxopalmitoyl-CoA(4-) + CoA  (cytosol)
   Genes: g.210585.CDS.804

7. Acetyl Coenzyme A Acp Transacylase, EC 2.3.1.-, 2.3.1.179, 2.3.1.180
   acyl carrier protein + Acetyl-CoA ⇌ Acetyl-ACP + CoA  (cytosol)
   Genes: (g.210585.CDS.3524 or g.210585.CDS.3677 or g.210585.CDS.3054) and (g.210585.CDS.615 or g.210585.CDS.1418 or g.210585.CDS.483 or g.210585.CDS.4285)

8. Malonyl Coenzyme A-Acp Transacylase, EC 2.3.1.-, 2.3.1.0, 2.3.1.39
   acyl carrier protein + Malonyl-CoA ⇌ CoA + Malonyl-[acyl-carrier protein]  (cytosol)
   Genes: g.210585.CDS.361